One subsystem of Bradyrhizobium_sp__Leaf396_SEED_model (roschlec/phdproject), a genome-scale metabolic model of Bradyrhizobium sp. Leaf396: 29 reactions and 47 genes.
The model file names no subsystems; reactions are grouped by the subsystem or pathway that their identifiers have in BiGG, VMH, KEGG or MetaCyc, so a group may be only a fragment of its pathway.

1. Creatinine iminohydrolase, EC 3.5.4.1, 3.5.4.21
   H2O + H+ + Creatinine <-> NH3 + N-Methylhydantoin  (cytosol_0)
   Genes: fig|1736363.4.peg.1125

2. 1-Pyrroline-4-hydroxy-2-carboxylate aminohydrolase (decyclizing), EC 3.5.4.22
   NH3 + 2,5-Dioxopentanoate -> H2O + H+ + 1-Pyrroline-4-hydroxy-2-carboxylate  (cytosol_0)
   Genes: fig|1736363.4.peg.6596

3. gamma-glutamyl-gamma aminobutyric acid dehydrogenase, EC 1.2.1.-
   H2O + NADP + gamma-glutamyl-gamma-butyraldehyde -> NADPH + 2 H+ + gamma-Glutamyl-GABA  (cytosol_0)
   Genes: fig|1736363.4.peg.6223 or fig|1736363.4.peg.4788

4. Proline dehydrogenase, EC 1.5.99.8
   FAD + L-Proline <-> FADH2 + 1-Pyrroline-5-carboxylate  (cytosol_0)
   Genes: fig|1736363.4.peg.3525

5. L-Proline:NADP+ 5-oxidoreductase, EC 1.5.1.2
   NADP + L-Proline <-> NADPH + 2 H+ + 1-Pyrroline-5-carboxylate  (cytosol_0)
   Genes: fig|1736363.4.peg.2305

6. L-Proline:NAD+ 5-oxidoreductase, EC 1.5.1.2
   NAD + L-Proline <-> NADH + 2 H+ + 1-Pyrroline-5-carboxylate  (cytosol_0)
   Genes: fig|1736363.4.peg.2305

7. N2-Acetyl-L-ornithine:2-oxoglutarate aminotransferase, EC 2.6.1.11
   2-Oxoglutarate + N-Acetylornithine <-> L-Glutamate + 2-Acetamido-5-oxopentanoate  (cytosol_0)
   Genes: fig|1736363.4.peg.2649 or fig|1736363.4.peg.5971 or fig|1736363.4.peg.5250

8. ATP:L-glutamate 5-phosphotransferase, EC 2.7.2.11
   ATP + L-Glutamate <-> ADP + L-Glutamyl 5-phosphate  (cytosol_0)
   Genes: fig|1736363.4.peg.6147

9. L glutamate 5 semialdehyde NADP plus 5 oxidoreductase phosphorylating, EC 1.2.1.41
   NADPH + H+ + L-Glutamyl 5-phosphate -> NADP + Phosphate + L-Glutamate5-semialdehyde  (cytosol_0)
   Genes: fig|1736363.4.peg.6148

10. L-glutamate 5-semialdehyde dehydratase (spontaneous)
   L-Glutamate5-semialdehyde -> H2O + H+ + 1-Pyrroline-5-carboxylate  (cytosol_0)
   Genes: unknown gene

11. L-Glutamate 5-semialdehyde:NAD+ oxidoreductase, EC 1.2.1.88, 1.5.1.12
   H2O + NAD + L-Glutamate5-semialdehyde -> NADH + L-Glutamate + 2 H+  (cytosol_0)
   Genes: fig|1736363.4.peg.3525

12. Acetyl-CoA:L-glutamate N-acetyltransferase, EC 2.3.1.1
   Acetyl-CoA + L-Glutamate -> CoA + H+ + N-Acetyl-L-glutamate  (cytosol_0)
   Genes: fig|1736363.4.peg.3915

13. N2-Acetyl-L-ornithine:L-glutamate N-acetyltransferase, EC 2.3.1.35
   L-Glutamate + N-Acetylornithine <-> Ornithine + N-Acetyl-L-glutamate  (cytosol_0)
   Genes: fig|1736363.4.peg.3915

14. L ornithine carboxy lyase putrescine forming, EC 4.1.1.17
   Ornithine + H+ -> CO2 + Putrescine  (cytosol_0)
   Genes: (fig|1736363.4.peg.5820 or fig|1736363.4.peg.4361) or fig|1736363.4.peg.4283

15. N2-Acetyl-L-ornithine amidohydrolase, EC 3.5.1.14, 3.5.1.16
   H2O + N-Acetylornithine <-> Acetate + Ornithine  (cytosol_0)
   Genes: (fig|1736363.4.peg.6905 or fig|1736363.4.peg.2951 or fig|1736363.4.peg.150) or fig|1736363.4.peg.867

16. L Arginine 4 aminobutanoate amidinotransferase, EC 2.1.4.1
   L-Arginine + GABA <-> Ornithine + 4-Guanidinobutanoate  (cytosol_0)
   Genes: fig|1736363.4.peg.2841

17. Carbamoyl-phosphate:L-ornithine carbamoyltransferase, EC 2.1.3.3
   Ornithine + Carbamoylphosphate -> Phosphate + H+ + Citrulline  (cytosol_0)
   Genes: fig|1736363.4.peg.5249

18. 4-Guanidinobutanoate amidinohydrolase, EC 3.5.3.7
   H2O + 4-Guanidinobutanoate <-> Urea + GABA  (cytosol_0)
   Genes: fig|1736363.4.peg.926 or fig|1736363.4.peg.6778

19. ATP:N-acetyl-L-glutamate 5-phosphotransferase, EC 2.7.2.8
   ATP + N-Acetyl-L-glutamate <-> ADP + n-acetylglutamyl-phosphate  (cytosol_0)
   Genes: fig|1736363.4.peg.5170 or fig|1736363.4.peg.5170

20. N acetyl L glutamate 5 semialdehyde NADP plus 5 oxidoreductase phosphrylating, EC 1.2.1.38
   NADPH + H+ + n-acetylglutamyl-phosphate -> NADP + Phosphate + 2-Acetamido-5-oxopentanoate  (cytosol_0)
   Genes: fig|1736363.4.peg.319

21. 4-Guanidinobutanamide amidohydrolase, EC 3.5.1.4
   H2O + 4-Guanidinobutanamide -> NH3 + 4-Guanidinobutanoate  (cytosol_0)
   Genes: fig|1736363.4.peg.5372 or fig|1736363.4.peg.3920 or fig|1736363.4.peg.5761

22. L arginine carboxy lyase agmatine forming, EC 4.1.1.19
   L-Arginine + H+ -> CO2 + Agmatine  (cytosol_0)
   Genes: fig|1736363.4.peg.4361

23. L-Arginine amidinohydrolase, EC 3.5.3.1
   H2O + L-Arginine -> Ornithine + Urea  (cytosol_0)
   Genes: fig|1736363.4.peg.3761

24. carbamoyl-phosphate:N2-acetyl-L-ornithine carbamoyltransferase, EC 2.1.3.9
   Carbamoylphosphate + N-Acetylornithine -> Phosphate + H+ + N-Acetyl-L-citrulline  (cytosol_0)
   Genes: fig|1736363.4.peg.1166 or fig|1736363.4.peg.4591

25. trans 4 Hydroxy L proline acceptor oxidoreductase, EC 1.5.-.-
   FAD + trans-4-Hydroxy-L-proline <-> FADH2 + 3-Hydroxy-L-1-pyrroline-5-carboxylate  (cytosol_0)
   Genes: fig|1736363.4.peg.3525

26. 4-Aminobutyraldehyde:NAD+ oxidoreductase, EC 1.2.1.3
   H2O + NADP + 4-Aminobutanal -> NADPH + 2 H+ + GABA  (cytosol_0)
   Genes: fig|1736363.4.peg.5586 or fig|1736363.4.peg.4463 or fig|1736363.4.peg.3415 or fig|1736363.4.peg.1522 or fig|1736363.4.peg.5585 or fig|1736363.4.peg.6774 or fig|1736363.4.peg.2720 or fig|1736363.4.peg.2563

27. 4-aminobutanal:NAD+ 1-oxidoreductase, EC 1.2.1.-, 1.2.1.19, 1.2.1.3
   H2O + NAD + 4-Aminobutanal -> NADH + 2 H+ + GABA  (cytosol_0)
   Genes: (fig|1736363.4.peg.6774 or fig|1736363.4.peg.5585 or fig|1736363.4.peg.1522 or fig|1736363.4.peg.3415 or fig|1736363.4.peg.4463 or fig|1736363.4.peg.5586 or fig|1736363.4.peg.2563 or fig|1736363.4.peg.2720) or (fig|1736363.4.peg.6223 or fig|1736363.4.peg.4788)

28. rxn05126, EC 1.2.1.-
   H2O + NAD + gamma-glutamyl-gamma-butyraldehyde -> NADH + 2 H+ + gamma-Glutamyl-GABA  (cytosol_0)
   Genes: fig|1736363.4.peg.4788 or fig|1736363.4.peg.6223

29. Urea-1-carboxylate amidohydrolase, EC 3.5.1.54
   H2O + 3 H+ + Allophanate -> 2 CO2 + 2 NH3  (cytosol_0)
   Genes: (fig|1736363.4.peg.2954 or fig|1736363.4.peg.5298) or ((fig|1736363.4.peg.720 or fig|1736363.4.peg.2637 or fig|1736363.4.peg.743) and (fig|1736363.4.peg.2638 or fig|1736363.4.peg.744 or fig|1736363.4.peg.719))

Subsystem: Arginine and proline metabolism